output_pathwaytools_UTI89 (PaulineGHG/aucomana): L-valine biosynthesis
Organism: an organism or community that the file does not name
4 reactions and 9 genes.

- H+ + 2 pyruvate → (S)-2-acetolactate + CO2 in the cytosol. acetolactate synthase, encoded by (UTI89_C4227) or (UTI89_C0085) or (UTI89_C4226) or (UTI89_C0086) or (UTI89_C4325) or (UTI89_C4324).
- (S)-2-acetolactate + NADPH + H+ → (2R)-2,3-dihydroxy-3-methylbutanoate + NADP+ in the cytosol. ketol-acid reductoisomerase, encoded by UTI89_C4330.
- (2R)-2,3-dihydroxy-3-methylbutanoate → H2O + 3-methyl-2-oxobutanoate in the cytosol. dihydroxy-acid dehydratase, encoded by UTI89_C4327.
- L-valine + 2-oxoglutarate ⇌ L-glutamate + 3-methyl-2-oxobutanoate in the cytosol. branched-chain amino acid aminotransferase, encoded by UTI89_C4326.

Genes: UTI89_C4330, UTI89_C4227, UTI89_C0085, UTI89_C4226, UTI89_C0086, UTI89_C4325, UTI89_C4324, UTI89_C4326, UTI89_C4327